Organism: Homo sapiens
Category: Metabolic

## Description
A triglyceride (TG, triacylglycerol, TAG, or triacylglyceride) is an ester derived from glycerol and three fatty acids. Triglycerides are the main constituents of body fat in humans and other animals, as well as vegetable fat. They are also present in the blood to enable the bidirectional transference of adipose fat and blood glucose from the liver, and are a major component of human skin oils. (Wikipedia) De novo biosynthesis of triglycerides is also known as the phosphatidic acid pathway, and it is mainly associated with the liver and adipose tissue. All membrane-localized enzymes are coloured dark green in the image. First, dihydroxyacetone phosphate (or glycerone phosphate) from glycolysis is used by the cytosolic enzyme glycerol-3-phosphate dehydrogenase [NAD(+)] to synthesize sn-glycerol 3-phosphate. Second, the mitochondrial outer membrane enzyme glycerol-3-phosphate acyltransferase esterifies an acyl-group to the sn-1 position of sn-glycerol 3-phosphate to form 1-acyl-sn-glycerol 3-phosphate (lysophosphatidic acid or LPA). The next three steps are localized to the endoplasmic reticulum membrane. The enzyme 1-acyl-sn-glycerol-3-phosphate acyltransferase converts LPA into phosphatidic acid (1,2-diacyl-sn-glycerol 3-phosphate) by esterifying an acyl-group to the sn-2 position of the glycerol backbone. Next, magnesium-dependent phosphatidate phosphatase catalyzes the conversion of phosphatidic acid into diacylglycerol. Last, the enzyme diacylglycerol O-acyltransferase synthesizes triacylglycerol from diacylglycerol and a fatty acyl-CoA.

## Reactions and transport
1. NADH + Dihydroxyacetone phosphate + Hydrogen Ion => NAD + Glycerol 3-phosphate; catalyst: Glycerol-3-phosphate dehydrogenase [NAD(+)], cytoplasmic (GPD1)
2. Isotetracosanoyl-CoA + Glycerol 3-phosphate => Coenzyme A + LPA(i-24:0/0:0); catalyst: Glycerol-3-phosphate acyltransferase 1, mitochondrial (GPAM)
3. LPA(i-24:0/0:0) + Isotetradecanoyl-CoA => Coenzyme A + PA(i-24:0/i-14:0); catalyst: 1-acyl-sn-glycerol-3-phosphate acyltransferase alpha (AGPAT1)
4. Water + PA(i-24:0/i-14:0) => DG(i-24:0/i-14:0/0:0) + Phosphate; catalyst: Phosphatidate phosphatase LPIN1 (LPIN1)
5. Pentadecanoyl-CoA + DG(i-24:0/i-14:0/0:0) => Coenzyme A + TG(i-24:0/i-14:0/15:0); catalyst: Diacylglycerol O-acyltransferase 1 (DGAT1)

## Linked pathways
Glycolysis via Dihydroxyacetone phosphate

## Proteins
Glycerol-3-phosphate acyltransferase 1, mitochondrial (GPAM, Q9HCL2); Glycerol-3-phosphate dehydrogenase [NAD(+)], cytoplasmic (GPD1, P21695); 1-acyl-sn-glycerol-3-phosphate acyltransferase alpha (AGPAT1, Q99943); Diacylglycerol O-acyltransferase 1 (DGAT1, O75907); Phosphatidate phosphatase LPIN1 (LPIN1, Q14693)

## Metabolites
Coenzyme A; DG(i-24:0/i-14:0/0:0); Dihydroxyacetone phosphate; Glycerol 3-phosphate; Hydrogen Ion; Isotetracosanoyl-CoA; Isotetradecanoyl-CoA; LPA(i-24:0/0:0); NAD; NADH; PA(i-24:0/i-14:0); Pentadecanoyl-CoA; Phosphate; TG(i-24:0/i-14:0/15:0); Water

## References
PMID 18238778, PMID 21873652, PMID 16214399, PMID 8944226, PMID 24549054, PMID 7772607, PMID 14702039, PMID 17974005

Pathway: De Novo Triacylglycerol Biosynthesis TG(i-24:0/i-14:0/15:0) (SMP0043034, PW043938)